One subsystem of AGORA2 Staphylococcus aureus M1244, a genome-scale metabolic model of Staphylococcus aureus M1244, version 2.01: 6 reactions and 4 genes.

- L-3-Cyanoalanine + L-glutamate + H+ <=> gamma-Glutamyl-beta-cyanoalanine + H2O in the cytosol. (5-Glutamyl)-peptide:amino-acid 5-glutamyltransferase (EC 2.3.2.2), encoded by WWE_RS04955. MetaNetX MNXR74185.
- L-3-Cyanoalanine + L-glutamate + 2 H+ => gamma-Glutamyl-3-aminopropiononitrile + CO2 + H2O in the cytosol. (5-Glutamyl)-peptide:amino-acid 5-glutamyltransferase (EC 2.3.2.2), encoded by WWE_RS04955. MetaNetX MNXR79647.
- L-cysteinylglycine + H2O => L-cysteine + Glycine in the cytosol. Alanyl Aminopeptidase (Cys-Gly) (EC 3.4.11.1, 3.4.11.2, 3.4.11.23, 3.4.13.-, 3.4.13.18), encoded by WWE_RS05695 or WWE_RS13165 or WWE_RS16410. Rhea 28786; KEGG R00899; MetaNetX MNXR95828.
- ATP + L-cysteine + L-glutamate => ADP + gamma-L-Glutamyl-L-cysteine + H+ + phosphate in the cytosol. Gamma-Glutamylcysteine Synthetase (EC 6.3.2.2), no gene assigned. Rhea 13288; KEGG R00894; MetaNetX MNXR100074.
- ATP + gamma-L-Glutamyl-L-cysteine + Glycine => ADP + Reduced glutathione + H+ + phosphate in the cytosol. Glutathione Synthetase (EC 6.3.2.3), no gene assigned. Rhea 13560; KEGG R00497; MetaNetX MNXR100450.
- L-cysteinylglycine + L-glutamate => Reduced glutathione + H2O in the cytosol. Gamma-glutamyltransferase (EC 2.3.2.2), encoded by WWE_RS04955. MetaNetX MNXR31648.

Genes: WWE_RS04955, WWE_RS05695, WWE_RS13165, WWE_RS16410

Subsystem: Glutathione metabolism